One subsystem of EMBL GEMs Ethanoligenens harbinense YUAN 3, a genome-scale metabolic model of Ethanoligenens harbinense YUAN 3: 81 reactions and 26 genes.
The model file names no subsystems; reactions are grouped by the subsystem or pathway that their identifiers have in BiGG, VMH, KEGG or MetaCyc, so a group may be only a fragment of its pathway.

reaction | equation | compartment | EC | gene rule | PMID
1,2 diacylglycerol transport via flipping (periplasm to cytoplasm, n-C12:0) | 1,2-Diacyl-sn-glycerol (didodecanoyl, n-C12:0) [periplasm] -> 1,2-Diacyl-sn-glycerol (didodecanoyl, n-C12:0) [cytosol] | several | - | - | -
1,2 diacylglycerol transport via flipping (periplasm to cytoplasm, n-C16:0) | 1,2-Diacyl-sn-glycerol (dihexadecanoyl, n-C16:0) [periplasm] -> 1,2-Diacyl-sn-glycerol (dihexadecanoyl, n-C16:0) [cytosol] | several | - | - | -
1,2 diacylglycerol transport via flipping (periplasm to cytoplasm, n-C16:1) | 1,2-Diacyl-sn-glycerol (dihexadec-9-enoyl, n-C16:1) [periplasm] -> 1,2-Diacyl-sn-glycerol (dihexadec-9-enoyl, n-C16:1) [cytosol] | several | - | - | -
1,2 diacylglycerol transport via flipping (periplasm to cytoplasm, n-C18:0) | 1,2-Diacyl-sn-glycerol (dioctadecanoyl, n-C18:0) [periplasm] -> 1,2-Diacyl-sn-glycerol (dioctadecanoyl, n-C18:0) [cytosol] | several | - | - | -
1,2 diacylglycerol transport via flipping (periplasm to cytoplasm, n-C18:1) | 1,2-Diacyl-sn-glycerol (dioctadec-11-enoyl, n-C18:1) [periplasm] -> 1,2-Diacyl-sn-glycerol (dioctadec-11-enoyl, n-C18:1) [cytosol] | several | - | - | -
2-Acyl-sn-glycero-3-phosphoethanolamine (n-C12:0) transporter via facilitated diffusion (periplasm) | 2-Acyl-sn-glycero-3-phosphoethanolamine (n-C12:0) [periplasm] -> 2-Acyl-sn-glycero-3-phosphoethanolamine (n-C12:0) [cytosol] | several | - | - | -
2-Acyl-sn-glycero-3-phosphoethanolamine (n-C14:0) transporter via facilitated diffusion (periplasm) | 2-Acyl-sn-glycero-3-phosphoethanolamine (n-C14:0) [periplasm] -> 2-Acyl-sn-glycero-3-phosphoethanolamine (n-C14:0) [cytosol] | several | - | - | -
2-Acyl-sn-glycero-3-phosphoethanolamine (n-C16:0) transporter via facilitated diffusion (periplasm) | 2-Acyl-sn-glycero-3-phosphoethanolamine (n-C16:0) [periplasm] -> 2-Acyl-sn-glycero-3-phosphoethanolamine (n-C16:0) [cytosol] | several | - | - | -
2-Acyl-sn-glycero-3-phosphoethanolamine (n-C18:0) transporter via facilitated diffusion (periplasm) | 2-Acyl-sn-glycero-3-phosphoethanolamine (n-C18:0) [periplasm] -> 2-Acyl-sn-glycero-3-phosphoethanolamine (n-C18:0) [cytosol] | several | - | - | -
2-Acyl-sn-glycero-3-phosphoethanolamine (n-C18:1) transporter via facilitated diffusion (periplasm) | 2-Acyl-sn-glycero-3-phosphoethanolamine (n-C18:1) [periplasm] -> 2-Acyl-sn-glycero-3-phosphoethanolamine (n-C18:1) [cytosol] | several | - | - | -
2-Acyl-sn-glycero-3-phosphoglycerol (n-C12:0) transporter via facilitated diffusion (periplasm) | 2-Acyl-sn-glycero-3-phosphoglycerol (n-C12:0) [periplasm] -> 2-Acyl-sn-glycero-3-phosphoglycerol (n-C12:0) [cytosol] | several | - | - | -
2-Acyl-sn-glycero-3-phosphoglycerol (n-C14:0) transporter via facilitated diffusion (periplasm) | 2-Acyl-sn-glycero-3-phosphoglycerol (n-C14:0) [periplasm] -> 2-Acyl-sn-glycero-3-phosphoglycerol (n-C14:0) [cytosol] | several | - | - | -
2-Acyl-sn-glycero-3-phosphoglycerol (n-C14:1) transporter via facilitated diffusion (periplasm) | 2-Acyl-sn-glycero-3-phosphoglycerol (n-C14:1) [periplasm] -> 2-Acyl-sn-glycero-3-phosphoglycerol (n-C14:1) [cytosol] | several | - | - | -
2-Acyl-sn-glycero-3-phosphoglycerol (n-C16:0) transporter via facilitated diffusion (periplasm) | 2-Acyl-sn-glycero-3-phosphoglycerol (n-C16:0) [periplasm] -> 2-Acyl-sn-glycero-3-phosphoglycerol (n-C16:0) [cytosol] | several | - | - | -
2-Acyl-sn-glycero-3-phosphoglycerol (n-C16:1) transporter via facilitated diffusion (periplasm) | 2-Acyl-sn-glycero-3-phosphoglycerol (n-C16:1) [periplasm] -> 2-Acyl-sn-glycero-3-phosphoglycerol (n-C16:1) [cytosol] | several | - | - | -
2-Acyl-sn-glycero-3-phosphoglycerol (n-C18:0) transporter via facilitated diffusion (periplasm) | 2-Acyl-sn-glycero-3-phosphoglycerol (n-C18:0) [periplasm] -> 2-Acyl-sn-glycero-3-phosphoglycerol (n-C18:0) [cytosol] | several | - | - | -
2-Acyl-sn-glycero-3-phosphoglycerol (n-C18:1) transporter via facilitated diffusion (periplasm) | 2-Acyl-sn-glycero-3-phosphoglycerol (n-C18:1) [periplasm] -> 2-Acyl-sn-glycero-3-phosphoglycerol (n-C18:1) [cytosol] | several | - | - | -
O-Acetyl-L-serine export via facilitated transport | O-Acetyl-L-serine [cytosol] -> O-Acetyl-L-serine [periplasm] | several | - | WP_013485398.1 | -
Na+/Acetate symport (periplasm) | Acetate [periplasm] + Sodium [periplasm] <-> Acetate [cytosol] + Sodium [cytosol] | several | - | - | -
D-alanyl-D-alanine (DalaDala) transport via ABC system (periplasm) | ATP [cytosol] + H2O [cytosol] + D-Alanyl-D-alanine [periplasm] -> ADP [cytosol] + D-Alanyl-D-alanine [cytosol] + H+ [cytosol] + Phosphate [cytosol] | several | - | - | -
Arbutin transport via PEP:Pyr PTS (periplasm) | Phosphoenolpyruvate [cytosol] + Arbutin [periplasm] -> Arbutin 6-phosphate [cytosol] + Pyruvate [cytosol] | several | - | (WP_013484659.1 and WP_013484661.1 and WP_013485929.1) or (WP_013484661.1 and WP_013485376.1 and WP_013485929.1) | -
Arsenite transporter via sodium antiport (periplasm) | Arsenite [cytosol] + Sodium [periplasm] -> Sodium [cytosol] + Arsenite [periplasm] | several | - | WP_013484891.1 | -
Butanol transport via proton symport (periplasm) | H+ [periplasm] + Butanol [periplasm] <-> H+ [cytosol] + Butanol [cytosol] | several | - | - | -
Calcium transport via ABC system (periplasm) | ATP [cytosol] + H2O [cytosol] + Calcium [periplasm] -> ADP [cytosol] + Calcium [cytosol] + H+ [cytosol] + Phosphate [cytosol] | several | 3.6.3.8 | WP_013484646.1 or WP_013485042.1 | -
Cellobiose transport via PEPPyr PTS | Phosphoenolpyruvate [cytosol] + Cellobiose [extracellular space] -> Pyruvate [cytosol] + 6pgg c [cytosol] | several | - | (WP_013484782.1 and WP_013485376.1 and WP_013486593.1) or (WP_013484780.1 and WP_013484781.1 and WP_013484782.1 and WP_013485376.1 and WP_013486593.1) | -
CO2 transporter via diffusion (periplasm) | CO2 [periplasm] <-> CO2 [cytosol] | several | - | none (spontaneous) | -
L-carnitine outward transport (H+ antiport) | L-Carnitine [periplasm] + H+ [periplasm] <-> L-Carnitine [cytosol] + H+ [cytosol] | several | - | - | -
Carnitine/butyrobetaine antiporter (periplasm) | Gamma-butyrobetaine [cytosol] + L-Carnitine [periplasm] -> L-Carnitine [cytosol] + Gamma-butyrobetaine [periplasm] | several | - | - | -
D-alanine transport in via proton symport (periplasm) | D-Alanine [periplasm] + H+ [periplasm] -> D-Alanine [cytosol] + H+ [cytosol] | several | - | - | -
Ethanol reversible transport via diffusion (periplasm) | Ethanol [periplasm] <-> Ethanol [cytosol] | several | - | none (spontaneous) | -
Fatty-acid--CoA ligase (isovalerate transport via vectoral Co-A coupling) | ATP [cytosol] + CoA [cytosol] + H+ [periplasm] + 3-Methylbutanoic acid [periplasm] -> AMP [cytosol] + H+ [cytosol] + Diphosphate [cytosol] + Isovaleryl-CoA [cytosol] | several | - | - | -
Formaldehyde transport via diffusion (periplasm) | Formaldehyde [periplasm] <-> Formaldehyde [cytosol] | several | - | none (spontaneous) | -
Iron (II) transport via ABC system (GTP) (periplasm) | GTP [cytosol] + H2O [cytosol] + Fe2+ [periplasm] -> Fe2+ [cytosol] + GDP [cytosol] + H+ [cytosol] + Phosphate [cytosol] | several | - | WP_013486025.1 | -
Iron (III) transport via ABC system (GTP) (periplasm) | GTP [cytosol] + H2O [cytosol] + Fe3+ [periplasm] -> Fe3+ [cytosol] + GDP [cytosol] + H+ [cytosol] + Phosphate [cytosol] | several | - | WP_013486025.1 | -
Fructose transport via PEP:Pyr PTS (f6p generating) (periplasm) | Phosphoenolpyruvate [cytosol] + D-Fructose [periplasm] -> D-Fructose 6-phosphate [cytosol] + Pyruvate [cytosol] | several | - | (WP_013484755.1 and WP_013484756.1 and WP_013485929.1 and WP_083803610.1) or (WP_013484659.1 and WP_013484755.1 and WP_013484756.1 and WP_013485929.1 and WP_083803610.1) or (WP_013484755.1 and WP_013484756.1 and WP_013485376.1 and WP_013485929.1 and WP_083803610.1) | -
D-glucose transport via PEP:Pyr PTS (periplasm) | Phosphoenolpyruvate [cytosol] + D-Glucose [periplasm] -> D-Glucose 6-phosphate [cytosol] + Pyruvate [cytosol] | several | - | (WP_013484661.1 and WP_013485929.1) or (WP_013484755.1 and WP_013484756.1 and WP_013485929.1 and WP_083803610.1) or (WP_013484659.1 and WP_013484755.1 and WP_013484756.1 and WP_013485929.1 and WP_083803610.1) or (WP_013484755.1 and WP_013484756.1 and WP_013485376.1 and WP_013485929.1 and WP_083803610.1) | -
D-glucuronate transport via proton symport, reversible (periplasm) | D-Glucuronate [periplasm] + H+ [periplasm] <-> D-Glucuronate [cytosol] + H+ [cytosol] | several | - | - | -
Glycerol transport via channel (periplasm) | Glycerol [cytosol] <-> Glycerol [periplasm] | several | - | none (spontaneous) | -
H2O transport via diffusion (periplasm) | H2O [periplasm] <-> H2O [cytosol] | several | - | none (spontaneous) | -
Hydrogen transport diffusion (periplasm) | H2 [periplasm] <-> H2 [cytosol] | several | - | none (spontaneous) | -
3-(3-hydroxyphenyl)propionate transport via proton symport, reversible (periplasm) | 3-(3-hydroxy-phenyl)propionate [periplasm] + H+ [periplasm] <-> 3-(3-hydroxy-phenyl)propionate [cytosol] + H+ [cytosol] | several | - | WP_013484858.1 | -
Methanol reversible transport via diffusion (periplasm) | Methanol [periplasm] <-> Methanol [cytosol] | several | - | none (spontaneous) | -
Nitrogen exchange, diffusion (periplasm) | Nitrogen [periplasm] <-> Nitrogen [cytosol] | several | - | - | -
Nitrate transport in via proton symport (periplasm) | H+ [periplasm] + Nitrate [periplasm] -> H+ [cytosol] + Nitrate [cytosol] | several | - | - | -
Oxalate:Formate antiporter (periplasm) | Formate [cytosol] + Oxalate [periplasm] <-> Oxalate [cytosol] + Formate [periplasm] | several | - | - | -
Phosphatidate transport via ABC system (n-C12:0, periplasm) | ATP [cytosol] + H2O [cytosol] + 1,2-didodecanoyl-sn-glycerol 3-phosphate [cytosol] -> ADP [cytosol] + H+ [cytosol] + Phosphate [cytosol] + 1,2-didodecanoyl-sn-glycerol 3-phosphate [periplasm] | several | - | WP_013484384.1 or WP_013485290.1 | -
Phosphatidate transport via ABC system (n-C16:0, periplasm) | ATP [cytosol] + H2O [cytosol] + 1,2-dihexadecanoyl-sn-glycerol 3-phosphate [cytosol] -> ADP [cytosol] + H+ [cytosol] + Phosphate [cytosol] + 1,2-dihexadecanoyl-sn-glycerol 3-phosphate [periplasm] | several | - | WP_013484384.1 or WP_013485290.1 | -
Phosphatidate transport via ABC system (n-C16:1, periplasm) | ATP [cytosol] + H2O [cytosol] + 1,2-dihexadec-9-enoyl-sn-glycerol 3-phosphate [cytosol] -> ADP [cytosol] + H+ [cytosol] + Phosphate [cytosol] + 1,2-dihexadec-9-enoyl-sn-glycerol 3-phosphate [periplasm] | several | - | WP_013484384.1 or WP_013485290.1 | -
Phosphatidate transport via ABC system (n-C18:0, periplasm) | ATP [cytosol] + H2O [cytosol] + 1,2-dioctadecanoyl-sn-glycerol 3-phosphate [cytosol] -> ADP [cytosol] + H+ [cytosol] + Phosphate [cytosol] + 1,2-dioctadecanoyl-sn-glycerol 3-phosphate [periplasm] | several | - | WP_013484384.1 or WP_013485290.1 | -
Phosphatidate transport via ABC system (n-C18:1, periplasm) | ATP [cytosol] + H2O [cytosol] + 1,2-dioctadec-11-enoyl-sn-glycerol 3-phosphate [cytosol] -> ADP [cytosol] + H+ [cytosol] + Phosphate [cytosol] + 1,2-dioctadec-11-enoyl-sn-glycerol 3-phosphate [periplasm] | several | - | WP_013484384.1 or WP_013485290.1 | -
Phosphatidylethanolamine transport via ABC system (n-C12:0, periplasm) | ATP [cytosol] + H2O [cytosol] + Phosphatidylethanolamine (didodecanoyl, n-C12:0) [cytosol] -> ADP [cytosol] + H+ [cytosol] + Phosphate [cytosol] + Phosphatidylethanolamine (didodecanoyl, n-C12:0) [periplasm] | several | - | WP_013484384.1 or WP_013485290.1 or WP_041687669.1 | -
Phosphatidylethanolamine transport via ABC system (n-C14:0, periplasm) | ATP [cytosol] + H2O [cytosol] + Phosphatidylethanolamine (ditetradecanoyl, n-C14:0) [cytosol] -> ADP [cytosol] + H+ [cytosol] + Phosphate [cytosol] + Phosphatidylethanolamine (ditetradecanoyl, n-C14:0) [periplasm] | several | - | WP_013484384.1 or WP_013485290.1 | -
Phosphatidylethanolamine transport via ABC system (n-C16:0, periplasm) | ATP [cytosol] + H2O [cytosol] + Phosphatidylethanolamine (dihexadecanoyl, n-C16:0) [cytosol] -> ADP [cytosol] + H+ [cytosol] + Phosphate [cytosol] + Phosphatidylethanolamine (dihexadecanoyl, n-C16:0) [periplasm] | several | - | WP_013484384.1 or WP_013485290.1 or WP_041687669.1 | -
Phosphatidylethanolamine transport via ABC system (n-C18:0, periplasm) | ATP [cytosol] + H2O [cytosol] + Phosphatidylethanolamine (dioctadecanoyl, n-C18:0) [cytosol] -> ADP [cytosol] + H+ [cytosol] + Phosphate [cytosol] + Phosphatidylethanolamine (dioctadecanoyl, n-C18:0) [periplasm] | several | - | WP_013484384.1 or WP_013485290.1 or WP_041687669.1 | -
Phosphatidylethanolamine transport via ABC system (n-C18:1, periplasm) | ATP [cytosol] + H2O [cytosol] + Phosphatidylethanolamine (dioctadec-11-enoyl, n-C18:1) [cytosol] -> ADP [cytosol] + H+ [cytosol] + Phosphate [cytosol] + Phosphatidylethanolamine (dioctadec-11-enoyl, n-C18:1) [periplasm] | several | - | WP_013484384.1 or WP_013485290.1 or WP_041687669.1 | -
Phosphatidylglycerol transport via ABC system (n-C12:0, periplasm) | ATP [cytosol] + H2O [cytosol] + Phosphatidylglycerol (didodecanoyl, n-C12:0) [cytosol] -> ADP [cytosol] + H+ [cytosol] + Phosphate [cytosol] + Phosphatidylglycerol (didodecanoyl, n-C12:0) [periplasm] | several | - | WP_013484384.1 or WP_013485290.1 | -
Phosphatidylglycerol transport via ABC system (n-C14:0, periplasm) | ATP [cytosol] + H2O [cytosol] + Phosphatidylglycerol (ditetradecanoyl, n-C14:0) [cytosol] -> ADP [cytosol] + H+ [cytosol] + Phosphate [cytosol] + Phosphatidylglycerol (ditetradecanoyl, n-C14:0) [periplasm] | several | - | WP_013484384.1 or WP_013485290.1 | -
Phosphatidylglycerol transport via ABC system (n-C14:1, periplasm) | ATP [cytosol] + H2O [cytosol] + Phosphatidylglycerol (ditetradec-7-enoyl, n-C14:1) [cytosol] -> ADP [cytosol] + H+ [cytosol] + Phosphate [cytosol] + Phosphatidylglycerol (ditetradec-7-enoyl, n-C14:1) [periplasm] | several | - | WP_013484384.1 or WP_013485290.1 | -
Phosphatidylglycerol transport via ABC system (n-C16:0, periplasm) | ATP [cytosol] + H2O [cytosol] + Phosphatidylglycerol (dihexadecanoyl, n-C16:0) [cytosol] -> ADP [cytosol] + H+ [cytosol] + Phosphate [cytosol] + Phosphatidylglycerol (dihexadecanoyl, n-C16:0) [periplasm] | several | - | WP_013484384.1 or WP_013485290.1 | -
Phosphatidylglycerol transport via ABC system (n-C16:1, periplasm) | ATP [cytosol] + H2O [cytosol] + Phosphatidylglycerol (dihexadec-9-enoyl, n-C16:1) [cytosol] -> ADP [cytosol] + H+ [cytosol] + Phosphate [cytosol] + Phosphatidylglycerol (dihexadec-9-enoyl, n-C16:1) [periplasm] | several | - | WP_013484384.1 or WP_013485290.1 | -
Phosphatidylglycerol transport via ABC system (n-C18:0, periplasm) | ATP [cytosol] + H2O [cytosol] + Phosphatidylglycerol (dioctadecanoyl, n-C18:0) [cytosol] -> ADP [cytosol] + H+ [cytosol] + Phosphate [cytosol] + Phosphatidylglycerol (dioctadecanoyl, n-C18:0) [periplasm] | several | - | WP_013484384.1 or WP_013485290.1 | -
Phosphatidylglycerol transport via ABC system (n-C18:1, periplasm) | ATP [cytosol] + H2O [cytosol] + Phosphatidylglycerol (dioctadec-11-enoyl, n-C18:1) [cytosol] -> ADP [cytosol] + H+ [cytosol] + Phosphate [cytosol] + Phosphatidylglycerol (dioctadec-11-enoyl, n-C18:1) [periplasm] | several | - | WP_013484384.1 or WP_013485290.1 | -
Phosphatidylglycerophosphate transport via ABC system (n-C12:0, periplasm) | ATP [cytosol] + H2O [cytosol] + Phosphatidylglycerophosphate (didodecanoyl, n-C12:0) [cytosol] -> ADP [cytosol] + H+ [cytosol] + Phosphate [cytosol] + Phosphatidylglycerophosphate (didodecanoyl, n-C12:0) [periplasm] | several | - | WP_013484384.1 or WP_013485290.1 or WP_041687669.1 | -
Phosphatidylglycerophosphate transport via ABC system (n-C14:0, periplasm) | ATP [cytosol] + H2O [cytosol] + Phosphatidylglycerophosphate (ditetradecanoyl, n-C14:0) [cytosol] -> ADP [cytosol] + H+ [cytosol] + Phosphate [cytosol] + Phosphatidylglycerophosphate (ditetradecanoyl, n-C14:0) [periplasm] | several | - | WP_013484384.1 or WP_013485290.1 | -
Phosphatidylglycerophosphate transport via ABC system (n-C14:1, periplasm) | ATP [cytosol] + H2O [cytosol] + Phosphatidylglycerophosphate (ditetradec-7-enoyl, n-C14:1) [cytosol] -> ADP [cytosol] + H+ [cytosol] + Phosphate [cytosol] + Phosphatidylglycerophosphate (ditetradec-7-enoyl, n-C14:1) [periplasm] | several | - | WP_013484384.1 or WP_013485290.1 | -
Phosphatidylglycerophosphate transport via ABC system (n-C16:0, periplasm) | ATP [cytosol] + H2O [cytosol] + Phosphatidylglycerophosphate (dihexadecanoyl, n-C16:0) [cytosol] -> ADP [cytosol] + H+ [cytosol] + Phosphate [cytosol] + Phosphatidylglycerophosphate (dihexadecanoyl, n-C16:0) [periplasm] | several | - | WP_013484384.1 or WP_013485290.1 or WP_041687669.1 | -
Phosphatidylglycerophosphate transport via ABC system (n-C16:1, periplasm) | ATP [cytosol] + H2O [cytosol] + Phosphatidylglycerophosphate (dihexadec-9-enoyl, n-C16:1) [cytosol] -> ADP [cytosol] + H+ [cytosol] + Phosphate [cytosol] + Phosphatidylglycerophosphate (dihexadec-9-enoyl, n-C16:1) [periplasm] | several | - | WP_013484384.1 or WP_013485290.1 or WP_041687669.1 | -
Phosphatidylglycerophosphate transport via ABC system (n-C18:0, periplasm) | ATP [cytosol] + H2O [cytosol] + Phosphatidylglycerophosphate (dioctadecanoyl, n-C18:0) [cytosol] -> ADP [cytosol] + H+ [cytosol] + Phosphate [cytosol] + Phosphatidylglycerophosphate (dioctadecanoyl, n-C18:0) [periplasm] | several | - | WP_013484384.1 or WP_013485290.1 or WP_041687669.1 | -
Phosphatidylglycerophosphate transport via ABC system (n-C18:1, periplasm) | ATP [cytosol] + H2O [cytosol] + Phosphatidylglycerophosphate (dioctadec-11-enoyl, n-C18:1) [cytosol] -> ADP [cytosol] + H+ [cytosol] + Phosphate [cytosol] + Phosphatidylglycerophosphate (dioctadec-11-enoyl, n-C18:1) [periplasm] | several | - | WP_013484384.1 or WP_013485290.1 or WP_041687669.1 | -
Protoheme transport via ABC system (periplasm) | ATP [cytosol] + H2O [cytosol] + Protoheme [cytosol] -> ADP [cytosol] + H+ [cytosol] + Phosphate [cytosol] + Protoheme [periplasm] | several | 3.6.3.41 | - | -
H+/Propionate symporter (periplasm) | H+ [periplasm] + Propionate (n-C3:0) [periplasm] -> H+ [cytosol] + Propionate (n-C3:0) [cytosol] | several | - | - | -
D-ribose transport via ABC system (periplasm) | ATP [cytosol] + H2O [cytosol] + D-Ribose [periplasm] -> ADP [cytosol] + H+ [cytosol] + Phosphate [cytosol] + D-Ribose [cytosol] | several | 3.6.3.17 | WP_013484746.1 | -
Salmochelin S4 transport via ABC system periplasm | ATP [cytosol] + H2O [cytosol] + Salmochelin-S4 [cytosol] -> ADP [cytosol] + H+ [cytosol] + Phosphate [cytosol] + Salmochelin-S4 [periplasm] | several | - | WP_013484805.1 | -
Salicin transport via PEPPyr  periplasm | Phosphoenolpyruvate [cytosol] + Salicin [periplasm] -> Pyruvate [cytosol] + Salicin 6-phosphate [cytosol] | several | - | WP_013484781.1 and WP_013484782.1 and WP_013485028.1 | -
Sucrose transport via PEP:Pyr  (periplasm) | Phosphoenolpyruvate [cytosol] + Sucrose [periplasm] -> Pyruvate [cytosol] + Sucrose 6-phosphate [cytosol] | several | - | WP_013484766.1 | -
Arsenate reversible transport via symport (periplasm) | H+ [periplasm] + Arsenate [periplasm] <-> Arsenate [cytosol] + H+ [cytosol] | several | - | WP_013483998.1 | -
Arsenate transporter via sodium antiport (periplasm) | Arsenate [cytosol] + Sodium [periplasm] -> Sodium [cytosol] + Arsenate [periplasm] | several | - | WP_013484891.1 | -
L-cysteine uptake via ABC system (periplasm) | ATP [cytosol] + H2O [cytosol] + L-Cysteine [periplasm] -> ADP [cytosol] + L-Cysteine [cytosol] + H+ [cytosol] + Phosphate [cytosol] | several | 3.6.3.21 | - | -
L-cysteine export via facilitated transport | L-Cysteine [cytosol] -> L-Cysteine [periplasm] | several | - | WP_013485398.1 | -
D-arabinose transport via proton symport (periplasm) | H+ [periplasm] + D Arabinose [periplasm] -> H+ [cytosol] + D Arabinose [cytosol] | several | - | - | -
D-arabinose transport via proton antiport (periplasm) | H+ [periplasm] + D Arabinose [cytosol] -> H+ [cytosol] + D Arabinose [periplasm] | several | - | WP_013484767.1 | -

Subsystem: Transport, Inner Membrane